One subsystem of Methylocystis_parvus (xinlia/BuildGEM), a genome-scale metabolic model of Methylocystis parvus: 9 reactions and 6 genes.
The model file names no subsystems; reactions are grouped by the subsystem or pathway that their identifiers have in BiGG, VMH, KEGG or MetaCyc, so a group may be only a fragment of its pathway.

1. sn-Glycero-3-phosphocholine glycerophosphohydrolase, EC 3.1.4.2, 3.1.4.46
   H2O + Glycerophosphocholine → H+ + Glycerol-3-phosphate + Choline  (cytosol_0)

2. sn-Glycerol-3-phosphate:NADP+ 2-oxidoreductase, EC 1.1.1.94
   NADP + Glycerol-3-phosphate ⇌ NADPH + H+ + Glycerone-phosphate  (cytosol_0)
   Genes: 6666666.378008.peg.719

3. sn-Glycerol-3-phosphate:NAD+ 2-oxidoreductase, EC 1.1.1.8, 1.1.1.94
   NAD + Glycerol-3-phosphate ⇌ NADH + H+ + Glycerone-phosphate  (cytosol_0)
   Genes: 6666666.378008.peg.719

4. sn-Glycerol-3-phosphate:(acceptor) 2-oxidoreductase, EC 1.1.5.3, 1.1.99.5
   FAD + H+ + Glycerol-3-phosphate ⇌ Glycerone-phosphate + FADH2  (cytosol_0)

5. Acyl-CoA:glycerone-phosphate O-acyltransferase, EC 2.3.1.42
   Glycerone-phosphate + Acyl-CoA ⇌ CoA + Acylglycerone phosphate  (cytosol_0)
   Genes: 6666666.378008.peg.3373 or 6666666.378008.peg.1617

6. Phosphatidylcholine:sterol O-acyltransferase, EC 2.3.1.43
   Sterol + Lecithin ⇌ 2-Lysolecithin + Steryl ester  (cytosol_0)
   Genes: 6666666.378008.peg.3060

7. CTP:ethanolamine-phosphate cytidylyltransferase, EC 2.7.7.14
   CTP + Phosphoethanolamine ⇌ PPi + CDPethanolamine  (cytosol_0)
   Genes: 6666666.378008.peg.3761

8. sn-Glycero-3-phosphoethanolamine glycerophosphohydrolase, EC 3.1.4.2, 3.1.4.46
   H2O + Glycerophosphoethanolamine → H+ + Glycerol-3-phosphate + Aminoethanol  (cytosol_0)
   Genes: 6666666.378008.peg.3131

9. ethanolamine ammonia lyase acetaldehyde forming, EC 4.3.1.7
   Aminoethanol → NH3 + Acetaldehyde  (cytosol_0)

Genes: 6666666.378008.peg.719, 6666666.378008.peg.3060, 6666666.378008.peg.3761, 6666666.378008.peg.3131, 6666666.378008.peg.3373, 6666666.378008.peg.1617

Subsystem: Glycerophospholipid metabolism